GCA_000742135.1 (dienerlab/2026_strain_course): L-lysine degradation V
Organism: an organism or community that the file does not name
22 reactions and 15 genes.

- H2O + O2 + Glycine => H2O2 + Glyoxalate + NH3 in the cytosol. glycine:oxygen oxidoreductase (deaminating) (EC 1.4.3.3, 1.4.3.19), no gene assigned.
- L-Lysine <=> D-Lysine in the cytosol. lysine racemase (EC 5.1.1.10, 5.1.1.5), encoded by KN046818_1_3339.
- L-Glutamine <=> D-Glutamine in the cytosol. glutamine racemase (EC 5.1.1.10, 5.1.1.1), encoded by KN046818_1_1962 or KN046818_1_2677 or KN046818_1_302 or KN046818_1_3131 or KN046818_1_3339 or KN046818_1_4173.
- L-Serine <=> D-Serine in the cytosol. serine racemase (EC 5.1.1.10, 5.1.1.1), encoded by KN046818_1_1962 or KN046818_1_2677 or KN046818_1_302 or KN046818_1_3131 or KN046818_1_3339 or KN046818_1_4173.
- Ornithine <=> D-Ornithine in the cytosol. ornithine racemase (EC 5.1.1.10, 5.1.1.1), encoded by KN046818_1_1962 or KN046818_1_2677 or KN046818_1_302 or KN046818_1_3131 or KN046818_1_3339 or KN046818_1_4173.
- H2O + O2 + D-Ornithine => H2O2 + NH3 + 2-Oxo-5-aminovalerate in the cytosol. D-Ornithine:oxygen oxidoreductase (deaminating) (EC 1.4.3.3, 1.4.3.19), no gene assigned.
- L-Cysteine <=> D-Cysteine in the cytosol. 2-Amino-3-mercaptopropionic acid racemase (EC 5.1.1.10, 5.1.1.1), encoded by KN046818_1_1962 or KN046818_1_2677 or KN046818_1_302 or KN046818_1_3131 or KN046818_1_3339 or KN046818_1_4173.
- NAD + L-Pipecolate => 2 H+ + NADH + delta1-Piperideine-2-carboxylate in the cytosol. L-Pipecolate:NAD+ 2-oxidoreductase (EC 1.5.1.49, 1.5.1.1), encoded by KN046818_1_395.
- NADP + L-Pipecolate => 2 H+ + NADPH + delta1-Piperideine-2-carboxylate in the cytosol. L-Pipecolate:NADP+ 2-oxidoreductase (EC 1.5.1.49, 1.5.1.1), encoded by KN046818_1_395.
- O2 + D-Proline => H+ + H2O2 + 1-Pyrroline-2-carboxylate in the cytosol. D-Proline:oxygen oxidoreductase (deaminating) (EC 1.4.3.3, 1.4.3.19), no gene assigned.
- 2 H+ + NADH + 1-Pyrroline-2-carboxylate => NAD + L-Proline in the cytosol. L-proline:NAD+ 2-oxidoreductase (EC 1.5.1.49, 1.5.1.1), encoded by KN046818_1_395.
- 2 H+ + NADPH + 1-Pyrroline-2-carboxylate => NADP + L-Proline in the cytosol. L-proline:NADP+ 2-oxidoreductase (EC 1.5.1.49, 1.5.1.1), encoded by KN046818_1_395.
- H2O + O2 + D-Arginine => H2O2 + NH3 + 2-Oxo-5-guanidinopentanoate in the cytosol. D-Arginine:oxygen oxidoreductase (deaminating) (EC 1.4.3.3, 1.4.3.19), no gene assigned.
- PPi + alpha-Aminoadipoyl-C6-AMP => ATP + L-2-Aminoadipate in the cytosol. L-2-Aminoadipate-6-semialdehyde:NAD(P)+ 6-oxidoreductase (EC 1.2.1.31), encoded by KN046818_1_1092 or KN046818_1_2841 or KN046818_1_3456 or KN046818_1_4171 or KN046818_1_4173 or KN046818_1_706.
- 2-Oxoglutarate + L-2-Aminoadipate <=> L-Glutamate + 2-Oxoadipate in the cytosol. L-2-Aminoadipate:2-oxoglutarate aminotransferase (EC 2.6.1.39), encoded by KN046818_1_3142 or KN046818_1_4319 or KN046818_1_705.
- H2O + NAD + 2-Aminoadipate 6-semialdehyde <=> 2 H+ + NADH + L-2-Aminoadipate in the cytosol. L-2-Aminoadipate-6-semialdehyde:NAD+ 6-oxidoreductase (EC 1.2.1.31), encoded by KN046818_1_1092 or KN046818_1_2841 or KN046818_1_3456 or KN046818_1_4171 or KN046818_1_4173 or KN046818_1_706.
- H2O + NADP + 2-Aminoadipate 6-semialdehyde <=> 2 H+ + NADPH + L-2-Aminoadipate in the cytosol. L-2-Aminoadipate-6-semialdehyde:NADP+ 6-oxidoreductase (EC 1.2.1.31), encoded by KN046818_1_1092 or KN046818_1_2841 or KN046818_1_3456 or KN046818_1_4171 or KN046818_1_4173 or KN046818_1_706.
- O2 + cis-4-Hydroxy-D-proline => H+ + H2O2 + 1-Pyrroline-4-hydroxy-2-carboxylate in the cytosol. cis-4-Hydroxy-D-proline:oxygen oxidoreductase (deaminating) (EC 1.4.3.3, 1.4.3.19), no gene assigned.
- H2O + O2 + D-Alanine => Pyruvate + H2O2 + NH3 in the cytosol. D-alanine:oxygen oxidoreductase (deaminating) (EC 1.4.3.3, 1.4.3.19), no gene assigned.
- H2O + O2 + Cephalosporin C => H2O2 + NH3 + 7-(5-Carboxyl-5-oxopentanyl)aminocephalosporinate in the cytosol. cephalosporin C:oxygen oxidoreductase (deaminating) (EC 1.4.3.3, 1.4.3.19), no gene assigned.
- L-Amino acid <=> D-Amino acid in the cytosol. amino-acid racemase (EC 5.1.1.10, 5.1.1.1), encoded by KN046818_1_1962 or KN046818_1_2677 or KN046818_1_302 or KN046818_1_3131 or KN046818_1_3339 or KN046818_1_4173.
- H2O + H+ + O2 + D-Amino acid => H2O2 + NH3 + 2-Oxo acid in the cytosol. D-Amino-acid:oxygen oxidoreductase (deaminating) (EC 1.4.3.3, 1.4.3.19), no gene assigned.